One subsystem of KBase model GCF_000176915.2, a genome-scale metabolic model of Pseudodesulfovibrio aespoeensis Aspo-2: 4 reactions and 4 genes.
The model file names no subsystems; reactions are grouped by the subsystem or pathway that their identifiers have in BiGG, VMH, KEGG or MetaCyc, so a group may be only a fragment of its pathway.

1. D-Fructose 1-phosphate D-glyceraldehyde-3-phosphate-lyase, EC 4.1.2.13
   D-fructose-1-phosphate <=> Glycerone-phosphate + D-Glyceraldehyde  (cytosol)
   Genes: DAES_RS12825
   KEGG R02568

2. GDP-L-fucose:NADP+ 4-oxidoreductase (3,5-epimerizing), EC 1.1.1.271
   NADP + GDP-L-fucose <=> NADPH + H+ + GDP-4-dehydro-D-rhamnose  (cytosol)
   Genes: DAES_RS00385
   KEGG R05692

3. D-Mannose 6-phosphate 1,6-phosphomutase, EC 5.4.2.8
   D-mannose-6-phosphate <=> D-Mannose1-phosphate  (cytosol)
   Genes: DAES_RS00930
   KEGG R01818

4. GDP:D-mannose-1-phosphate guanylyltransferase, EC 2.7.7.22
   GDP + D-Mannose1-phosphate <=> Phosphate + GDP-mannose  (cytosol)
   Genes: DAES_RS10610
   KEGG R00883

Genes: DAES_RS12825, DAES_RS10610, DAES_RS00385, DAES_RS00930

Subsystem: Fructose and mannose metabolism